trehalose degradation II (cytosolic) in an organism or community that the file does not name
Subsystem of HB (cumbof/muODE), a genome-scale metabolic model of an organism or community that the file does not name. It holds 37 reactions and 1 gene.

reaction | equation | compartment | EC | gene rule | PMID
rxn00216_c0: ATP:D-glucose 6-phosphotransferase | ATP + D-Glucose -> H+ + ADP + D-glucose-6-phosphate | cytosol | 2.7.1.1, 2.7.1.2 | DS996842_1_203 | -
rxn00518_c0: ITP:D-glucose 6-phosphotransferase | D-Glucose + ITP -> H+ + D-glucose-6-phosphate + IDP | cytosol | 2.7.1.1, 2.7.1.2 | DS996842_1_203 | -
rxn00547_c0: ATP:D-fructose 6-phosphotransferase | ATP + D-Fructose -> H+ + ADP + D-fructose-6-phosphate | cytosol | 2.7.1.1, 2.7.1.2 | DS996842_1_203 | -
rxn00635_c0: ITP:D-fructose 6-phosphotransferase | ITP + D-Fructose -> H+ + IDP + D-fructose-6-phosphate | cytosol | 2.7.1.1, 2.7.1.2 | DS996842_1_203 | -
rxn00841_c0: dATP:D-glucose 6-phosphotransferase | D-Glucose + dATP -> H+ + D-glucose-6-phosphate + dADP | cytosol | 2.7.1.1, 2.7.1.2 | DS996842_1_203 | -
rxn00842_c0: dATP:D-fructose 6-phosphotransferase | D-Fructose + dATP -> H+ + D-fructose-6-phosphate + dADP | cytosol | 2.7.1.1, 2.7.1.2 | DS996842_1_203 | -
rxn00975_c0: ATP:D-mannose 6-phosphotransferase | ATP + D-Mannose -> H+ + ADP + D-mannose-6-phosphate | cytosol | 2.7.1.1, 2.7.1.2 | DS996842_1_203 | -
rxn00976_c0: ITP:D-mannose 6-phosphotransferase | ITP + D-Mannose -> H+ + IDP + D-mannose-6-phosphate | cytosol | 2.7.1.1, 2.7.1.2 | DS996842_1_203 | -
rxn00978_c0: dATP:D-mannose 6-phosphotransferase | dATP + D-Mannose -> H+ + D-mannose-6-phosphate + dADP | cytosol | 2.7.1.1, 2.7.1.2 | DS996842_1_203 | -
rxn01169_c0: ATP:beta-D-glucose 6-phosphotransferase | beta-D-Glucose + ATP -> H+ + ADP + beta-D-Glucose 6-phosphate | cytosol | 2.7.1.1, 2.7.1.2 | DS996842_1_203 | -
rxn01439_c0: ATP:D-glucosamine 6-phosphotransferase | ATP + GLUM -> H+ + ADP + D-Glucosamine phosphate | cytosol | 2.7.1.1, 2.7.1.2 | DS996842_1_203 | -
rxn01442_c0: ITP:D-glucosamine 6-phosphotransferase | ITP + GLUM -> H+ + IDP + D-Glucosamine phosphate | cytosol | 2.7.1.1, 2.7.1.2 | DS996842_1_203 | -
rxn01443_c0: dATP:D-glucosamine 6-phosphotransferase | dATP + GLUM -> H+ + D-Glucosamine phosphate + dADP | cytosol | 2.7.1.1, 2.7.1.2 | DS996842_1_203 | -
rxn02042_c0: ATP:D-hexose 6-phosphotransferase | ATP + D-Hexose -> ADP + D-Hexose 6-phosphate | cytosol | 2.7.1.1, 2.7.1.2 | DS996842_1_203 | -
rxn02043_c0: ITP:D-hexose 6-phosphotransferase | ITP + D-Hexose -> IDP + D-Hexose 6-phosphate | cytosol | 2.7.1.1, 2.7.1.2 | DS996842_1_203 | -
rxn02044_c0: dATP:D-hexose 6-phosphotransferase | dATP + D-Hexose -> dADP + D-Hexose 6-phosphate | cytosol | 2.7.1.1, 2.7.1.2 | DS996842_1_203 | -
rxn02057_c0: ATP:D-hexose 6-phosphotransferase | ATP + Sorbitol -> H+ + ADP + Sorbitol 6-phosphate | cytosol | 2.7.1.1, 2.7.1.2 | DS996842_1_203 | -
rxn02059_c0: ITP:D-hexose 6-phosphotransferase | ITP + Sorbitol -> H+ + IDP + Sorbitol 6-phosphate | cytosol | 2.7.1.1, 2.7.1.2 | DS996842_1_203 | -
rxn02060_c0: dATP:D-hexose 6-phosphotransferase | dATP + Sorbitol -> H+ + dADP + Sorbitol 6-phosphate | cytosol | 2.7.1.1, 2.7.1.2 | DS996842_1_203 | -
rxn15058_c0: ITP:D-glucose 6-phosphotransferase | ITP + ALPHA-D-GLUCOSE -> H+ + IDP + 6-O-phosphonato-alpha-D-glucopyranose | cytosol | 2.7.1.1, 2.7.1.2 | DS996842_1_203 | -
rxn15059_c0: ITP:D-glucose 6-phosphotransferase | beta-D-Glucose + ITP -> H+ + IDP + beta-D-Glucose 6-phosphate | cytosol | 2.7.1.1, 2.7.1.2 | DS996842_1_203 | -
rxn15081_c0: ATP:D-fructose 6-phosphotransferase | ATP + D-Fructose -> H+ + ADP + 6-O-phosphonato-beta-D-fructofuranose | cytosol | 2.7.1.1, 2.7.1.2 | DS996842_1_203 | -
rxn15084_c0: ITP:D-fructose 6-phosphotransferase | ITP + D-Fructose -> H+ + IDP + 6-O-phosphonato-beta-D-fructofuranose | cytosol | 2.7.1.1, 2.7.1.2 | DS996842_1_203 | -
rxn15148_c0: dATP:D-glucose 6-phosphotransferase | dATP + ALPHA-D-GLUCOSE -> H+ + dADP + 6-O-phosphonato-alpha-D-glucopyranose | cytosol | 2.7.1.1, 2.7.1.2 | DS996842_1_203 | -
rxn15149_c0: dATP:D-glucose 6-phosphotransferase | beta-D-Glucose + dATP -> H+ + dADP + beta-D-Glucose 6-phosphate | cytosol | 2.7.1.1, 2.7.1.2 | DS996842_1_203 | -
rxn15150_c0: dATP:D-fructose 6-phosphotransferase | D-Fructose + dATP -> H+ + dADP + 6-O-phosphonato-beta-D-fructofuranose | cytosol | 2.7.1.1, 2.7.1.2 | DS996842_1_203 | -
rxn15173_c0: ATP:D-mannose 6-phosphotransferase | ATP + ALPHA-D-MANNOSE -> H+ + ADP + D-mannose-6-phosphate | cytosol | 2.7.1.1, 2.7.1.2 | DS996842_1_203 | -
rxn15174_c0: ATP:D-mannose 6-phosphotransferase | ATP + beta-D-Mannose -> H+ + ADP + D-mannose-6-phosphate | cytosol | 2.7.1.1, 2.7.1.2 | DS996842_1_203 | -
rxn15175_c0: ITP:D-mannose 6-phosphotransferase | ITP + ALPHA-D-MANNOSE -> H+ + IDP + D-mannose-6-phosphate | cytosol | 2.7.1.1, 2.7.1.2 | DS996842_1_203 | -
rxn15176_c0: ITP:D-mannose 6-phosphotransferase | ITP + beta-D-Mannose -> H+ + IDP + D-mannose-6-phosphate | cytosol | 2.7.1.1, 2.7.1.2 | DS996842_1_203 | -
rxn15180_c0: dATP:D-mannose 6-phosphotransferase | dATP + ALPHA-D-MANNOSE -> H+ + D-mannose-6-phosphate + dADP | cytosol | 2.7.1.1, 2.7.1.2 | DS996842_1_203 | -
rxn15181_c0: dATP:D-mannose 6-phosphotransferase | dATP + beta-D-Mannose -> H+ + D-mannose-6-phosphate + dADP | cytosol | 2.7.1.1, 2.7.1.2 | DS996842_1_203 | -
rxn15249_c0: ATP:alpha-D-glucose 6-phosphotransferase | ATP + ALPHA-D-GLUCOSE -> H+ + ADP + 6-O-phosphonato-alpha-D-glucopyranose | cytosol | 2.7.1.1, 2.7.1.2 | DS996842_1_203 | -
rxn15284_c0: ATP:D-glucosamine 6-phosphotransferase | ATP + beta-D-Glucosamine -> H+ + ADP + D-Glucosamine phosphate | cytosol | 2.7.1.1, 2.7.1.2 | DS996842_1_203 | -
rxn15287_c0: ITP:D-glucosamine 6-phosphotransferase | ITP + beta-D-Glucosamine -> H+ + IDP + D-Glucosamine phosphate | cytosol | 2.7.1.1, 2.7.1.2 | DS996842_1_203 | -
rxn15288_c0: dATP:D-glucosamine 6-phosphotransferase | dATP + beta-D-Glucosamine -> H+ + D-Glucosamine phosphate + dADP | cytosol | 2.7.1.1, 2.7.1.2 | DS996842_1_203 | -
rxn15435_c0: ATP:D-fructose 6-phosphotransferase | ATP + FRUCTOSE -> H+ + ADP + 6-O-phosphonato-beta-D-fructofuranose | cytosol | 2.7.1.1, 2.7.1.2 | DS996842_1_203 | -